Fluorobenzoate degradation - Novosphingobium sp. Gsoil 351
KEGG pathway nog00364
Organism: Novosphingobium sp. Gsoil 351 (Prokaryotes > Bacteria > Alphaproteobacteria > Novosphingobium)
The steps and any description are KEGG's general ones. This genome's genes are matched to them by orthology.
Only part of this genome's gene assignments is listed here.
Class: Metabolism > Xenobiotics biodegradation and metabolism

## Reactions
- 2-Fluorobenzoate => 2-Fluorocyclohexadiene-cis,cis-1,2-diol-1-carboxylate. 2-Fluorobenzoate + NADH + H+ + Oxygen <=> 2-Fluorocyclohexadiene-cis,cis-1,2-diol-1-carboxylate + NAD+ (R08100, EC 1.14.12.10). Catalysed by benzoate/toluate 1,2-dioxygenase subunit alpha: GKE62_05145; benzoate/toluate 1,2-dioxygenase subunit beta: GKE62_05140.
- 2-Fluorobenzoate => 6-Fluorocyclohexadiene-cis,cis-1,2-diol-1-carboxylate. 2-Fluorobenzoate + NADH + H+ + Oxygen <=> 6-Fluorocyclohexadiene-cis,cis-1,2-diol-1-carboxylate + NAD+ (R08101, EC 1.14.12.10). Catalysed by benzoate/toluate 1,2-dioxygenase subunit alpha: GKE62_05145; benzoate/toluate 1,2-dioxygenase subunit beta: GKE62_05140.
- 5-Fluoromuconolactone => 2-Maleylacetate. 5-Fluoromuconolactone + H2O <=> 2-Maleylacetate + Hydrofluoric acid (R08120, EC 3.1.1.45). Catalysed by carboxymethylenebutenolidase: GKE62_10345.
- 4-Fluoromuconolactone => 2-Maleylacetate. 4-Fluoromuconolactone + H2O <=> 2-Maleylacetate + Hydrofluoric acid (R08121, EC 3.1.1.45). Catalysed by carboxymethylenebutenolidase: GKE62_10345.
- 3-Fluorobenzoate => 3-Fluorocyclohexadiene-cis,cis-1,2-diol-1-carboxylate. 3-Fluorobenzoate + NADH + Oxygen + H+ <=> 3-Fluorocyclohexadiene-cis,cis-1,2-diol-1-carboxylate + NAD+ (R08108, EC 1.14.12.10). Catalysed by benzoate/toluate 1,2-dioxygenase subunit alpha: GKE62_05145; benzoate/toluate 1,2-dioxygenase subunit beta: GKE62_05140.
- 3-Fluorocyclohexadiene-cis,cis-1,2-diol-1-carboxylate => 3-Fluorocatechol. 3-Fluorocyclohexadiene-cis,cis-1,2-diol-1-carboxylate + NAD+ <=> 3-Fluorocatechol + NADH + CO2 + H+ (R08111, EC 1.3.1.25). Catalysed by dihydroxycyclohexadiene carboxylate dehydrogenase: GKE62_05255.
- 3-Fluorobenzoate => 5-Fluorocyclohexadiene-cis,cis-1,2-diol-1-carboxylate. 3-Fluorobenzoate + NADH + H+ + Oxygen <=> 5-Fluorocyclohexadiene-cis,cis-1,2-diol-1-carboxylate + NAD+ (R08109, EC 1.14.12.10). Catalysed by benzoate/toluate 1,2-dioxygenase subunit alpha: GKE62_05145; benzoate/toluate 1,2-dioxygenase subunit beta: GKE62_05140.
- 5-Fluorocyclohexadiene-cis,cis-1,2-diol-1-carboxylate => 4-Fluorocatechol. 5-Fluorocyclohexadiene-cis,cis-1,2-diol-1-carboxylate + NAD+ <=> 4-Fluorocatechol + NADH + CO2 + H+ (R08112, EC 1.3.1.25). Catalysed by dihydroxycyclohexadiene carboxylate dehydrogenase: GKE62_05255.
- 4-Fluorobenzoate => 4-Fluorocyclohexadiene-cis,cis-1,2-diol-1-carboxylate. 4-Fluorobenzoate + NADH + H+ + Oxygen <=> 4-Fluorocyclohexadiene-cis,cis-1,2-diol-1-carboxylate + NAD+ (R08110, EC 1.14.12.10). Catalysed by benzoate/toluate 1,2-dioxygenase subunit alpha: GKE62_05145; benzoate/toluate 1,2-dioxygenase subunit beta: GKE62_05140.
- 4-Fluorocyclohexadiene-cis,cis-1,2-diol-1-carboxylate => 4-Fluorocatechol. 4-Fluorocyclohexadiene-cis,cis-1,2-diol-1-carboxylate + NAD+ <=> 4-Fluorocatechol + NADH + CO2 + H+ (R08113, EC 1.3.1.25). Catalysed by dihydroxycyclohexadiene carboxylate dehydrogenase: GKE62_05255.
